1196160.3 (emmamglass/PATHGENN): Lysine biosynthesis
Organism: Listeria monocytogenes serotype 4b str. 81-0592
12 reactions and 18 genes.
The model file names no subsystems; reactions are grouped by the subsystem or pathway that their identifiers have in BiGG, VMH, KEGG or MetaCyc, so a group may be only a fragment of its pathway.
The model names genes by KEGG entries, such as lmf:LMOf2365_1032. These are probably homologs, not this organism's own genes.

- Acetyl-CoA + tetrahydrodipicolinate + H2O <-> L-2-Acetamido-6-oxopimelate + CoA in the cytosol. Acetyl-CoA:L-2,3,4,5-tetrahydrodipicolinate N2-acetyltransferase (EC 2.3.1.89), encoded by lmf:LMOf2365_1032.
- 2-Oxoglutarate + N-acetyl-LL-2,6-diaminopimelate <-> L-Glutamate + L-2-Acetamido-6-oxopimelate in the cytosol. Acetyl-L,L-diaminopimelate aminotransferase (EC 2.6.1.-), encoded by lmf:LMOf2365_1027.
- L-2-Aminoadipate + 2-Oxoglutarate <-> 2-Oxoadipate + L-Glutamate in the cytosol. 2-Aminoadipic Aminotransferase (EC 2.6.1.39), encoded by lmoe:BN418_2525 or clb:Clo1100_2190.
- 2-Oxoglutarate + N-Succinyl-L-2,6-diaminopimelate <-> N-Succinyl-L-2-amino-6-oxopimelate + L-Glutamate in the cytosol. N-Succinyl-L-2,6-Diaminoheptanedioate:2-Oxoglutarate Amino-Transferase (EC 2.6.1.17), encoded by lmf:LMOf2365_1610.
- N-Succinyl-L-2,6-diaminopimelate + H2O <-> LL-2,6-Diaminopimelate + Succinate in the cytosol. N-Succinyl-LL-2,6-diaminoheptanedioate amidohydrolase (EC 3.5.1.18), encoded by lmog:BN389_02870 or lmf:LMOf2365_1642 or lacy:A4V08_35160.
- N-acetyl-LL-2,6-diaminopimelate + H2O <-> LL-2,6-Diaminopimelate + Acetate in the cytosol. N6-Acetyl-LL-2,6-diaminoheptanedioate amidohydrolase (EC 3.5.1.47), encoded by lmf:LMOf2365_1033.
- LL-2,6-Diaminopimelate <-> meso-2,6-Diaminopimelate in the cytosol. DAPE (EC 5.1.1.7), encoded by lmw:LMOSLCC2755_2071.
- H+ + meso-2,6-Diaminopimelate -> L-Lysine + CO2 in the cytosol. DAP-decarboxylase (EC 4.1.1.20), encoded by lmf:LMOf2365_1982.
- ATP + meso-2,6-Diaminopimelate + UDP-N-acetylmuramoyl-L-alanyl-D-glutamate -> UDP-N-acetylmuramoyl-L-alanyl-D-gamma-glutamyl-meso-2-6-diaminopimelate + ADP + Phosphate + H+ in the cytosol. Udp-N-Acetylmuramoyl-L-Alanyl-D-Glutamate:(L)-Meso-2,6-Diaminoheptanedioate Gamma-Ligase (Adp-Forming) (EC 6.3.2.13), encoded by lmf:LMOf2365_2070.
- Ala-Ala + UDP-N-acetylmuramoyl-L-alanyl-D-gamma-glutamyl-meso-2-6-diaminopimelate + ATP <-> UDP-N-acetylmuramoyl-L-alanyl-D-glutamyl-6-carboxy-L-lysyl-D-alanyl- D-alanine + ADP + Phosphate + H+ in the cytosol. UDP-N-acetylmuramoyl-L-alanyl-D-glutamyl-meso-2,6-diaminopimeloyl-D-alanyl-D-alanine synthetase (EC 6.3.2.10, 6.3.2.15), encoded by lmog:BN389_08840 or hmo:HM1_1592 or kim:G3T16_04170 or dsf:UWK_01734 or halk:CUU95_12670.
- NAD + tetrahydrodipicolinate <-> Dihydrodipicolinate + NADH + H+ in the cytosol. (S)-2,3,4,5-tetrahydropyridine-2,6-dicarboxylate:NAD(P)+ oxidoreductase (EC 1.3.1.26), encoded by lmf:LMOf2365_1936.
- NADP + tetrahydrodipicolinate <-> NADPH + H+ + Dihydrodipicolinate in the cytosol. (S)-2,3,4,5-tetrahydropyridine-2,6-dicarboxylate:NAD(P)+ oxidoreductase (EC 1.3.1.26), encoded by lmf:LMOf2365_1936.

Genes: lmf:LMOf2365_1032, lmog:BN389_02870, lmf:LMOf2365_1642, lacy:A4V08_35160, lmf:LMOf2365_1033, lmoe:BN418_2525, clb:Clo1100_2190, lmog:BN389_08840, hmo:HM1_1592, kim:G3T16_04170, dsf:UWK_01734, halk:CUU95_12670, lmf:LMOf2365_1610, lmf:LMOf2365_1027, lmw:LMOSLCC2755_2071, lmf:LMOf2365_1982, lmf:LMOf2365_1936, lmf:LMOf2365_2070